One subsystem of AGORA2 Campylobacter jejuni subsp jejuni LMG 23210, a genome-scale metabolic model of Campylobacter jejuni subsp jejuni LMG 23210, version 2.01: 10 reactions and 12 genes.

1. D-Glutamate hydro-lyase (cyclizing)
   D-Glutamate ⇌ 5-Oxo-D-proline + H2O  (cytosol)
   Genes: CJE95_RS04315

2. glutamate racemase, EC 5.1.1.3
   D-Glutamate ⇌ L-glutamate  (cytosol)
   Genes: 889237.3.1359.peg
   MetaNetX MNXR31606

3. L-Alanine Transaminase, EC 2.6.1.2
   2-Oxoglutarate + L-alanine ⇌ L-glutamate + Pyruvate  (cytosol)
   Rhea 19456; KEGG R00258; MetaNetX MNXR95698

4. ATP:L-glutamate 1-phosphotransferase
   ATP + L-glutamate + H+ ⇌ ADP + L-Glutamyl 1-phosphate  (cytosol)
   Genes: CJE95_RS04635 or WP_002783833.1

5. Glutamine Synthetase, EC 6.3.1.2
   ATP + L-glutamate + Ammonium → ADP + L-glutamine + H+ + phosphate  (cytosol)
   Genes: 889237.3.1244_18.peg
   Rhea 16172; KEGG R00253; MetaNetX MNXR100024

6. L-Glutamate:NADP+ oxidoreductase (transaminating), EC 1.4.1.13
   2 L-glutamate + NADP+ ⇌ 2-Oxoglutarate + L-glutamine + H+ + NADPH  (cytosol)
   Genes: CJE95_RS05795 and CJE95_RS05805
   MetaNetX MNXR31609

7. glutamate synthase (NADH2), EC 1.4.1.13
   2-Oxoglutarate + L-glutamine + H+ + NADH → 2 L-glutamate + NAD+  (cytosol)
   Genes: 889237.3.680_1.peg or 889237.3.682_2.peg
   MetaNetX MNXR31608

8. Glutamate Decarboxylase, EC 4.1.1.15
   L-glutamate + H+ → 4-Aminobutanoate + CO2  (cytosol)
   Genes: WP_010891885.1 or CJE95_RS05255
   Rhea 17788; KEGG R00261; MetaNetX MNXR95942

9. 1-pyrroline-5-carboxylate dehydrogenase, EC 1.5.1.12
   1-Pyrroline-5-carboxylate + 2 H2O + NAD+ → L-glutamate + H+ + NADH  (cytosol)
   Genes: CJE95_RS06295
   MetaNetX MNXR69619

10. 1-pyrroline-5-carboxylate dehydrogenase, EC 1.5.1.12
   L-Glutamate 5-semialdehyde + H2O + NAD+ → L-glutamate + 2 H+ + NADH  (cytosol)
   Genes: CJE95_RS06295
   MetaNetX MNXR32297

Genes: CJE95_RS04635, WP_002783833.1, 889237.3.1244_18.peg, WP_010891885.1, CJE95_RS05255, CJE95_RS04315, CJE95_RS05795, CJE95_RS05805, 889237.3.1359.peg, 889237.3.680_1.peg, 889237.3.682_2.peg, CJE95_RS06295

Subsystem: Glutamate metabolism